ecModel_batch (Yeast-Species-GEMs, ec_yHMPu5000034710_Kluyveromyces_dobzhanskii_GEM): Steroid biosynthesis (part 1 of 2)
Organism: an organism that the file does not name
230 reactions and 23 genes.

1. C-s24 sterol reductase (r_0244), EC 1.3.1.71
   ergosta-5,7,22,24(28)-tetraen-3beta-ol + H+ + NADPH -> ergosterol + NADP(+)  (endoplasmic reticulum)
   Genes: ERG4 [A0A0A8LCY2_9SACH]

2. squalene epoxidase (NAD) (r_1010), EC 1.14.14.17
   H+ + NADH + oxygen + squalene -> (S)-2,3-epoxysqualene + H2O + NAD  (endoplasmic reticulum)
   Genes: ERG1 [A0A0A8LAZ8_9SACH]

3. squalene epoxidase (NADP) (r_1011), EC 1.14.14.17
   H+ + NADPH + oxygen + squalene -> (S)-2,3-epoxysqualene + H2O + NADP(+)  (endoplasmic reticulum)
   Genes: ERG1 [A0A0A8LAZ8_9SACH]

4. squalene synthase (r_1012), EC 2.5.1.21
   2 farnesyl diphosphate + H+ + NADPH -> 2 diphosphate + NADP(+) + squalene  (cytoplasm)
   Genes: ERG9 [A0A0A8L607_9SACH]

5. C-3 sterol dehydrogenase (r_0234), EC 1.1.1.170
   NADP(+) + zymosterol intermediate 1c -> CO2 + H+ + NADPH + zymosterol intermediate 2  (cytoplasm)
   Genes: ERG26 [A0A0A8L5H2_9SACH]

6. C-3 sterol keto reductase (zymosterol) (r_0237), EC 1.1.1.270
   H+ + NADPH + zymosterol intermediate 2 -> NADP(+) + zymosterol  (cytoplasm)
   Genes: ERG27 [A0A0A8LDH4_9SACH]

7. S-adenosyl-methionine delta-24-sterol-c-methyltransferase (No1) (r_0986No1)
   S-adenosyl-L-methionine + zymosterol + 0.025253 prot_A0A0A8L0K4 -> fecosterol + H+ + S-adenosyl-L-homocysteine  (cytoplasm)
   Genes: ERG6 [A0A0A8L0K4_9SACH]

8. C-8 sterol isomerase (r_0243), EC 5.-.-.-
   fecosterol -> episterol  (cytoplasm)
   Genes: ERG2 [A0A0A8LBK9_9SACH]

9. C-5 sterol desaturase (r_0242), EC 1.14.19.20
   episterol + H+ + NADPH + oxygen -> ergosta-5,7,24(28)-trien-3beta-ol + 2 H2O + NADP(+)  (cytoplasm)
   Genes: ERG3 [A0A0A8LA42_9SACH]

10. C-22 sterol desaturase (NADP) (r_0233), EC 1.14.19.41
   ergosta-5,7,24(28)-trien-3beta-ol + H+ + NADPH + oxygen -> ergosta-5,7,22,24(28)-tetraen-3beta-ol + 2 H2O + NADP(+)  (cytoplasm)
   Genes: ERG5 [A0A0A8L6C5_9SACH]

11. diacylglycerol acyltransferase (1-16:0, 2-16:1, 3-16:0), ER membrane (r_2368), EC 2.3.1.20, 2.3.1.22, 2.3.1.26
   palmitoyl-CoA + diglyceride (1-16:0, 2-16:1) -> CoA + triglyceride (1-16:0, 2-16:1, 3-16:0)  (endoplasmic reticulum membrane)
   Genes: ARE1 [YCR048W] or ARE2 [A0A0A8L4L3_9SACH]

12. diacylglycerol acyltransferase (1-16:0, 2-18:1, 3-16:0), ER membrane (r_2369), EC 2.3.1.20, 2.3.1.22, 2.3.1.26
   palmitoyl-CoA + diglyceride (1-16:0, 2-18:1) -> CoA + triglyceride (1-16:0, 2-18:1, 3-16:0)  (endoplasmic reticulum membrane)
   Genes: ARE1 [YCR048W] or ARE2 [A0A0A8L4L3_9SACH]

13. diacylglycerol acyltransferase (1-16:1, 2-16:1, 3-16:0), ER membrane (r_2370), EC 2.3.1.20, 2.3.1.22, 2.3.1.26
   palmitoyl-CoA + diglyceride (1-16:1, 2-16:1) -> CoA + triglyceride (1-16:1, 2-16:1, 3-16:0)  (endoplasmic reticulum membrane)
   Genes: ARE1 [YCR048W] or ARE2 [A0A0A8L4L3_9SACH]

14. diacylglycerol acyltransferase (1-16:1, 2-18:1, 3-16:0), ER membrane (r_2371), EC 2.3.1.20, 2.3.1.22, 2.3.1.26
   palmitoyl-CoA + diglyceride (1-16:1, 2-18:1) -> CoA + triglyceride (1-16:1, 2-18:1, 3-16:0)  (endoplasmic reticulum membrane)
   Genes: ARE1 [YCR048W] or ARE2 [A0A0A8L4L3_9SACH]

15. diacylglycerol acyltransferase (1-18:0, 2-16:1, 3-16:0), ER membrane (r_2372), EC 2.3.1.20, 2.3.1.22, 2.3.1.26
   palmitoyl-CoA + diglyceride (1-18:0, 2-16:1) -> CoA + triglyceride (1-18:0, 2-16:1, 3-16:0)  (endoplasmic reticulum membrane)
   Genes: ARE1 [YCR048W] or ARE2 [A0A0A8L4L3_9SACH]

16. diacylglycerol acyltransferase (1-18:0, 2-18:1, 3-16:0), ER membrane (r_2373), EC 2.3.1.20, 2.3.1.22, 2.3.1.26
   palmitoyl-CoA + diglyceride (1-18:0, 2-18:1) -> CoA + triglyceride (1-18:0, 2-18:1, 3-16:0)  (endoplasmic reticulum membrane)
   Genes: ARE1 [YCR048W] or ARE2 [A0A0A8L4L3_9SACH]

17. diacylglycerol acyltransferase (1-18:1, 2-16:1, 3-16:0), ER membrane (r_2374), EC 2.3.1.20, 2.3.1.22, 2.3.1.26
   palmitoyl-CoA + diglyceride (1-18:1, 2-16:1) -> CoA + triglyceride (1-18:1, 2-16:1, 3-16:0)  (endoplasmic reticulum membrane)
   Genes: ARE1 [YCR048W] or ARE2 [A0A0A8L4L3_9SACH]

18. diacylglycerol acyltransferase (1-18:1, 2-18:1, 3-16:0), ER membrane (r_2375), EC 2.3.1.20, 2.3.1.22, 2.3.1.26
   palmitoyl-CoA + diglyceride (1-18:1, 2-18:1) -> CoA + triglyceride (1-18:1, 2-18:1, 3-16:0)  (endoplasmic reticulum membrane)
   Genes: ARE1 [YCR048W] or ARE2 [A0A0A8L4L3_9SACH]

19. diacylglycerol acyltransferase (1-16:0, 2-16:1, 3-18:0), ER membrane (r_2384), EC 2.3.1.20, 2.3.1.22, 2.3.1.26
   stearoyl-CoA + diglyceride (1-16:0, 2-16:1) -> CoA + triglyceride (1-16:0, 2-16:1, 3-18:0)  (endoplasmic reticulum membrane)
   Genes: ARE1 [YCR048W] or ARE2 [A0A0A8L4L3_9SACH]

20. diacylglycerol acyltransferase (1-16:0, 2-18:1, 3-18:0), ER membrane (r_2385), EC 2.3.1.20, 2.3.1.22, 2.3.1.26
   stearoyl-CoA + diglyceride (1-16:0, 2-18:1) -> CoA + triglyceride (1-16:0, 2-18:1, 3-18:0)  (endoplasmic reticulum membrane)
   Genes: ARE1 [YCR048W] or ARE2 [A0A0A8L4L3_9SACH]

21. diacylglycerol acyltransferase (1-16:1, 2-16:1, 3-18:0), ER membrane (r_2386), EC 2.3.1.20, 2.3.1.22, 2.3.1.26
   stearoyl-CoA + diglyceride (1-16:1, 2-16:1) -> CoA + triglyceride (1-16:1, 2-16:1, 3-18:0)  (endoplasmic reticulum membrane)
   Genes: ARE1 [YCR048W] or ARE2 [A0A0A8L4L3_9SACH]

22. diacylglycerol acyltransferase (1-16:1, 2-18:1, 3-18:0), ER membrane (r_2387), EC 2.3.1.20, 2.3.1.22, 2.3.1.26
   stearoyl-CoA + diglyceride (1-16:1, 2-18:1) -> CoA + triglyceride (1-16:1, 2-18:1, 3-18:0)  (endoplasmic reticulum membrane)
   Genes: ARE1 [YCR048W] or ARE2 [A0A0A8L4L3_9SACH]

23. diacylglycerol acyltransferase (1-18:0, 2-16:1, 3-18:0), ER membrane (r_2388), EC 2.3.1.20, 2.3.1.22, 2.3.1.26
   stearoyl-CoA + diglyceride (1-18:0, 2-16:1) -> CoA + triglyceride (1-18:0, 2-16:1, 3-18:0)  (endoplasmic reticulum membrane)
   Genes: ARE1 [YCR048W] or ARE2 [A0A0A8L4L3_9SACH]

24. diacylglycerol acyltransferase (1-18:0, 2-18:1, 3-18:0), ER membrane (r_2389), EC 2.3.1.20, 2.3.1.22, 2.3.1.26
   stearoyl-CoA + diglyceride (1-18:0, 2-18:1) -> CoA + triglyceride (1-18:0, 2-18:1, 3-18:0)  (endoplasmic reticulum membrane)
   Genes: ARE1 [YCR048W] or ARE2 [A0A0A8L4L3_9SACH]

25. diacylglycerol acyltransferase (1-18:1, 2-16:1, 3-18:0), ER membrane (r_2390), EC 2.3.1.20, 2.3.1.22, 2.3.1.26
   stearoyl-CoA + diglyceride (1-18:1, 2-16:1) -> CoA + triglyceride (1-18:1, 2-16:1, 3-18:0)  (endoplasmic reticulum membrane)
   Genes: ARE1 [YCR048W] or ARE2 [A0A0A8L4L3_9SACH]

26. diacylglycerol acyltransferase (1-18:1, 2-18:1, 3-18:0), ER membrane (r_2391), EC 2.3.1.20, 2.3.1.22, 2.3.1.26
   stearoyl-CoA + diglyceride (1-18:1, 2-18:1) -> CoA + triglyceride (1-18:1, 2-18:1, 3-18:0)  (endoplasmic reticulum membrane)
   Genes: ARE1 [YCR048W] or ARE2 [A0A0A8L4L3_9SACH]

27. ergosteryl ester hydrolase (16:1), lipid particle (r_3252), EC 3.1.1.13
   ergosteryl palmitoleate + H2O -> ergosterol + H+ + palmitoleate  (lipid particle)
   Genes: YEH1 [A0A0A8L7Q6_9SACH]

28. ergosteryl ester hydrolase (18:1), lipid particle (r_3253), EC 3.1.1.13
   H2O + ergosteryl oleate -> ergosterol + H+ + oleate  (lipid particle)
   Genes: YEH1 [A0A0A8L7Q6_9SACH]

29. lanosterol synthase (No1) (r_0698No1)
   (S)-2,3-epoxysqualene + 7.6947e-07 prot_A0A0A8L5B5 -> lanosterol  (cytoplasm)
   Genes: ERG7 [A0A0A8L5B5_9SACH]

30. cytochrome P450 lanosterol 14-alpha-demethylase (NADP) (No1) (r_0317No1)
   2 H+ + lanosterol + 3 NADPH + 3 oxygen + 8.1699e-05 prot_A0A0A8L650 + 8.1699e-05 prot_A0A0A8L7X3 -> 4,4-dimethyl-5alpha-cholesta-8,14,24-trien-3beta-ol + formate + 4 H2O + 3 NADP(+)  (cytoplasm)
   Genes: ERG11 [A0A0A8L7X3_9SACH] and NCP1 [A0A0A8L650_9SACH]

31. C-14 sterol reductase (r_0231), EC 1.3.1.70
   4,4-dimethyl-5alpha-cholesta-8,14,24-trien-3beta-ol + H+ + NADPH -> 14-demethyllanosterol + NADP(+)  (cytoplasm)
   Genes: ERG24 [A0A0A8LBA2_9SACH]

32. C-4 sterol methyl oxidase (4,4-dimethylzymosterol) (r_0241), EC 1.14.13.72
   14-demethyllanosterol + 3 H+ + 3 NADPH + 3 oxygen -> 4beta-methylzymosterol-4alpha-carboxylic acid + 4 H2O + 3 NADP(+)  (cytoplasm)
   Genes: ERG25 [A0A0A8L0K3_9SACH]

33. C-3 sterol dehydrogenase (4-methylzymosterol) (r_0235), EC 1.1.1.170
   4beta-methylzymosterol-4alpha-carboxylic acid + NAD -> 3-dehydro-4-methylzymosterol + CO2 + H+ + NADH  (cytoplasm)
   Genes: ERG26 [A0A0A8L5H2_9SACH]

34. C-3 sterol keto reductase (4-methylzymosterol) (r_0236), EC 1.1.1.270
   3-dehydro-4-methylzymosterol + H+ + NADPH -> 4alpha-methylzymosterol + NADP(+)  (cytoplasm)
   Genes: ERG27 [A0A0A8LDH4_9SACH]

35. C-4 methyl sterol oxidase (r_0238), EC 1.14.13.72
   4alpha-methylzymosterol + H+ + NADPH + oxygen -> H2O + NADP(+) + zymosterol intermediate 1a  (cytoplasm)
   Genes: ERG25 [A0A0A8L0K3_9SACH]

36. C-4 methyl sterol oxidase (r_0239), EC 1.14.13.72
   H+ + NADPH + oxygen + zymosterol intermediate 1a -> 2 H2O + NADP(+) + zymosterol intermediate 1b  (cytoplasm)
   Genes: ERG25 [A0A0A8L0K3_9SACH]

37. C-4 methyl sterol oxidase (r_0240), EC 1.14.13.72
   H+ + NADPH + oxygen + zymosterol intermediate 1b -> H2O + NADP(+) + zymosterol intermediate 1c  (cytoplasm)
   Genes: ERG25 [A0A0A8L0K3_9SACH]

38. 1-acyl-sn-glycerol-3-phosphate acyltransferase (1-16:0, 2-18:1), lipid particle (arm) (arm_r_2340)
   oleoyl-CoA + 1-acyl-sn-glycerol 3-phosphate (16:0) -> pmet_r_2340  (lipid particle)
   Genes: SLC1 [A0A0A8L7D0_9SACH] or TGL4 [A0A0A8KYY9_9SACH] or TGL5 [YOR081C]

39. 1-acyl-sn-glycerol-3-phosphate acyltransferase (1-16:0, 2-18:1), lipid particle (No1) (r_2340No1)
   0.0037037 prot_A0A0A8L7D0 [cytoplasm] + pmet_r_2340 [lipid particle] -> CoA [lipid particle] + phosphatidate (1-16:0, 2-18:1) [lipid particle]
   Genes: SLC1 [A0A0A8L7D0_9SACH]

40. 1-acyl-sn-glycerol-3-phosphate acyltransferase (1-16:0, 2-18:1), lipid particle (No2) (r_2340No2)
   pmet_r_2340 [lipid particle] + 0.00015579 prot_A0A0A8KYY9 [cytoplasm] -> CoA [lipid particle] + phosphatidate (1-16:0, 2-18:1) [lipid particle]
   Genes: TGL4 [A0A0A8KYY9_9SACH]

41. 1-acyl-sn-glycerol-3-phosphate acyltransferase (1-16:1, 2-18:1), lipid particle (arm) (arm_r_2341)
   oleoyl-CoA + 1-acyl-sn-glycerol 3-phosphate (16:1) -> pmet_r_2341  (lipid particle)
   Genes: SLC1 [A0A0A8L7D0_9SACH] or TGL4 [A0A0A8KYY9_9SACH] or TGL5 [YOR081C]

42. 1-acyl-sn-glycerol-3-phosphate acyltransferase (1-16:1, 2-18:1), lipid particle (No1) (r_2341No1)
   0.0037037 prot_A0A0A8L7D0 [cytoplasm] + pmet_r_2341 [lipid particle] -> CoA [lipid particle] + phosphatidate (1-16:1, 2-18:1) [lipid particle]
   Genes: SLC1 [A0A0A8L7D0_9SACH]

43. 1-acyl-sn-glycerol-3-phosphate acyltransferase (1-16:1, 2-18:1), lipid particle (No2) (r_2341No2)
   0.00015579 prot_A0A0A8KYY9 [cytoplasm] + pmet_r_2341 [lipid particle] -> CoA [lipid particle] + phosphatidate (1-16:1, 2-18:1) [lipid particle]
   Genes: TGL4 [A0A0A8KYY9_9SACH]

44. 1-acyl-sn-glycerol-3-phosphate acyltransferase (1-18:0, 2-18:1), lipid particle (arm) (arm_r_2342)
   oleoyl-CoA + 1-acyl-sn-glycerol 3-phosphate (18:0) -> pmet_r_2342  (lipid particle)
   Genes: SLC1 [A0A0A8L7D0_9SACH] or TGL4 [A0A0A8KYY9_9SACH] or TGL5 [YOR081C]

45. 1-acyl-sn-glycerol-3-phosphate acyltransferase (1-18:0, 2-18:1), lipid particle (No1) (r_2342No1)
   0.0037037 prot_A0A0A8L7D0 [cytoplasm] + pmet_r_2342 [lipid particle] -> CoA [lipid particle] + phosphatidate (1-18:0, 2-18:1) [lipid particle]
   Genes: SLC1 [A0A0A8L7D0_9SACH]

46. 1-acyl-sn-glycerol-3-phosphate acyltransferase (1-18:0, 2-18:1), lipid particle (No2) (r_2342No2)
   0.00015579 prot_A0A0A8KYY9 [cytoplasm] + pmet_r_2342 [lipid particle] -> CoA [lipid particle] + phosphatidate (1-18:0, 2-18:1) [lipid particle]
   Genes: TGL4 [A0A0A8KYY9_9SACH]

47. 1-acyl-sn-glycerol-3-phosphate acyltransferase (1-18:1, 2-18:1), lipid particle (arm) (arm_r_2343)
   oleoyl-CoA + 1-acyl-sn-glycerol 3-phosphate (18:1) -> pmet_r_2343  (lipid particle)
   Genes: SLC1 [A0A0A8L7D0_9SACH] or TGL4 [A0A0A8KYY9_9SACH] or TGL5 [YOR081C]

48. 1-acyl-sn-glycerol-3-phosphate acyltransferase (1-18:1, 2-18:1), lipid particle (No1) (r_2343No1)
   0.0037037 prot_A0A0A8L7D0 [cytoplasm] + pmet_r_2343 [lipid particle] -> CoA [lipid particle] + phosphatidate (1-18:1, 2-18:1) [lipid particle]
   Genes: SLC1 [A0A0A8L7D0_9SACH]

49. 1-acyl-sn-glycerol-3-phosphate acyltransferase (1-18:1, 2-18:1), lipid particle (No2) (r_2343No2)
   0.00015579 prot_A0A0A8KYY9 [cytoplasm] + pmet_r_2343 [lipid particle] -> CoA [lipid particle] + phosphatidate (1-18:1, 2-18:1) [lipid particle]
   Genes: TGL4 [A0A0A8KYY9_9SACH]

50. TAG lipase (1-16:0, 2-16:1, 3-16:0), lipid particle (arm) (arm_r_3264)
   triglyceride (1-16:0, 2-16:1, 3-16:0) + H2O -> pmet_r_3264  (lipid particle)
   Genes: LDH1 [A0A0A8LAC7_9SACH] or TGL4 [A0A0A8KYY9_9SACH] or TGL3 [A0A0A8KZ20_9SACH] or TGL5 [YOR081C] or ATG15 [A0A0A8L222_9SACH]

51. TAG lipase (1-16:0, 2-16:1, 3-16:0), lipid particle (No1) (r_3264No1)
   pmet_r_3264 [lipid particle] + 0.00015579 prot_A0A0A8LAC7 [cytoplasm] -> H+ [lipid particle] + palmitate [lipid particle] + diglyceride (1-16:0, 2-16:1) [lipid particle]
   Genes: LDH1 [A0A0A8LAC7_9SACH]

52. TAG lipase (1-16:0, 2-16:1, 3-16:0), lipid particle (No2) (r_3264No2)
   0.00015579 prot_A0A0A8KYY9 [cytoplasm] + pmet_r_3264 [lipid particle] -> H+ [lipid particle] + palmitate [lipid particle] + diglyceride (1-16:0, 2-16:1) [lipid particle]
   Genes: TGL4 [A0A0A8KYY9_9SACH]

53. TAG lipase (1-16:0, 2-16:1, 3-16:0), lipid particle (No3) (r_3264No3)
   pmet_r_3264 [lipid particle] + 0.00015579 prot_A0A0A8KZ20 [cytoplasm] -> H+ [lipid particle] + palmitate [lipid particle] + diglyceride (1-16:0, 2-16:1) [lipid particle]
   Genes: TGL3 [A0A0A8KZ20_9SACH]

54. TAG lipase (1-16:0, 2-16:1, 3-16:0), lipid particle (No4) (r_3264No4)
   pmet_r_3264 [lipid particle] + 0.00015579 prot_A0A0A8L222 [cytoplasm] -> H+ [lipid particle] + palmitate [lipid particle] + diglyceride (1-16:0, 2-16:1) [lipid particle]
   Genes: ATG15 [A0A0A8L222_9SACH]

55. TAG lipase (1-16:0, 2-16:1, 3-16:1), lipid particle (arm) (arm_r_3265)
   triglyceride (1-16:0, 2-16:1, 3-16:1) + H2O -> pmet_r_3265  (lipid particle)
   Genes: LDH1 [A0A0A8LAC7_9SACH] or TGL4 [A0A0A8KYY9_9SACH] or TGL3 [A0A0A8KZ20_9SACH] or TGL5 [YOR081C]

56. TAG lipase (1-16:0, 2-16:1, 3-16:1), lipid particle (No1) (r_3265No1)
   0.00015579 prot_A0A0A8LAC7 [cytoplasm] + pmet_r_3265 [lipid particle] -> H+ [lipid particle] + palmitoleate [lipid particle] + diglyceride (1-16:0, 2-16:1) [lipid particle]
   Genes: LDH1 [A0A0A8LAC7_9SACH]

57. TAG lipase (1-16:0, 2-16:1, 3-16:1), lipid particle (No2) (r_3265No2)
   0.00015579 prot_A0A0A8KYY9 [cytoplasm] + pmet_r_3265 [lipid particle] -> H+ [lipid particle] + palmitoleate [lipid particle] + diglyceride (1-16:0, 2-16:1) [lipid particle]
   Genes: TGL4 [A0A0A8KYY9_9SACH]

58. TAG lipase (1-16:0, 2-16:1, 3-16:1), lipid particle (No3) (r_3265No3)
   0.00015579 prot_A0A0A8KZ20 [cytoplasm] + pmet_r_3265 [lipid particle] -> H+ [lipid particle] + palmitoleate [lipid particle] + diglyceride (1-16:0, 2-16:1) [lipid particle]
   Genes: TGL3 [A0A0A8KZ20_9SACH]

59. TAG lipase (1-16:0, 2-16:1, 3-18:0), lipid particle (arm) (arm_r_3266)
   triglyceride (1-16:0, 2-16:1, 3-18:0) + H2O -> pmet_r_3266  (lipid particle)
   Genes: LDH1 [A0A0A8LAC7_9SACH] or TGL4 [A0A0A8KYY9_9SACH] or TGL3 [A0A0A8KZ20_9SACH] or TGL5 [YOR081C]

60. TAG lipase (1-16:0, 2-16:1, 3-18:0), lipid particle (No1) (r_3266No1)
   0.00015579 prot_A0A0A8LAC7 [cytoplasm] + pmet_r_3266 [lipid particle] -> H+ [lipid particle] + stearate [lipid particle] + diglyceride (1-16:0, 2-16:1) [lipid particle]
   Genes: LDH1 [A0A0A8LAC7_9SACH]

61. TAG lipase (1-16:0, 2-16:1, 3-18:0), lipid particle (No2) (r_3266No2)
   0.00015579 prot_A0A0A8KYY9 [cytoplasm] + pmet_r_3266 [lipid particle] -> H+ [lipid particle] + stearate [lipid particle] + diglyceride (1-16:0, 2-16:1) [lipid particle]
   Genes: TGL4 [A0A0A8KYY9_9SACH]

62. TAG lipase (1-16:0, 2-16:1, 3-18:0), lipid particle (No3) (r_3266No3)
   0.00015579 prot_A0A0A8KZ20 [cytoplasm] + pmet_r_3266 [lipid particle] -> H+ [lipid particle] + stearate [lipid particle] + diglyceride (1-16:0, 2-16:1) [lipid particle]
   Genes: TGL3 [A0A0A8KZ20_9SACH]

63. TAG lipase (1-16:0, 2-16:1, 3-18:1), lipid particle (arm) (arm_r_3267)
   triglyceride (1-16:0, 2-16:1, 3-18:1) + H2O -> pmet_r_3267  (lipid particle)
   Genes: LDH1 [A0A0A8LAC7_9SACH] or TGL4 [A0A0A8KYY9_9SACH] or TGL3 [A0A0A8KZ20_9SACH] or TGL5 [YOR081C]

64. TAG lipase (1-16:0, 2-16:1, 3-18:1), lipid particle (No1) (r_3267No1)
   0.00015579 prot_A0A0A8LAC7 [cytoplasm] + pmet_r_3267 [lipid particle] -> H+ [lipid particle] + oleate [lipid particle] + diglyceride (1-16:0, 2-16:1) [lipid particle]
   Genes: LDH1 [A0A0A8LAC7_9SACH]

65. TAG lipase (1-16:0, 2-16:1, 3-18:1), lipid particle (No2) (r_3267No2)
   0.00015579 prot_A0A0A8KYY9 [cytoplasm] + pmet_r_3267 [lipid particle] -> H+ [lipid particle] + oleate [lipid particle] + diglyceride (1-16:0, 2-16:1) [lipid particle]
   Genes: TGL4 [A0A0A8KYY9_9SACH]

66. TAG lipase (1-16:0, 2-16:1, 3-18:1), lipid particle (No3) (r_3267No3)
   0.00015579 prot_A0A0A8KZ20 [cytoplasm] + pmet_r_3267 [lipid particle] -> H+ [lipid particle] + oleate [lipid particle] + diglyceride (1-16:0, 2-16:1) [lipid particle]
   Genes: TGL3 [A0A0A8KZ20_9SACH]

67. TAG lipase (1-16:1, 2-16:1, 3-16:0), lipid particle (arm) (arm_r_3268)
   triglyceride (1-16:1, 2-16:1, 3-16:0) + H2O -> pmet_r_3268  (lipid particle)
   Genes: LDH1 [A0A0A8LAC7_9SACH] or TGL4 [A0A0A8KYY9_9SACH] or TGL3 [A0A0A8KZ20_9SACH] or TGL5 [YOR081C]

68. TAG lipase (1-16:1, 2-16:1, 3-16:0), lipid particle (No1) (r_3268No1)
   0.00015579 prot_A0A0A8LAC7 [cytoplasm] + pmet_r_3268 [lipid particle] -> H+ [lipid particle] + palmitate [lipid particle] + diglyceride (1-16:1, 2-16:1) [lipid particle]
   Genes: LDH1 [A0A0A8LAC7_9SACH]

69. TAG lipase (1-16:1, 2-16:1, 3-16:0), lipid particle (No2) (r_3268No2)
   0.00015579 prot_A0A0A8KYY9 [cytoplasm] + pmet_r_3268 [lipid particle] -> H+ [lipid particle] + palmitate [lipid particle] + diglyceride (1-16:1, 2-16:1) [lipid particle]
   Genes: TGL4 [A0A0A8KYY9_9SACH]

70. TAG lipase (1-16:1, 2-16:1, 3-16:0), lipid particle (No3) (r_3268No3)
   0.00015579 prot_A0A0A8KZ20 [cytoplasm] + pmet_r_3268 [lipid particle] -> H+ [lipid particle] + palmitate [lipid particle] + diglyceride (1-16:1, 2-16:1) [lipid particle]
   Genes: TGL3 [A0A0A8KZ20_9SACH]

71. TAG lipase (1-16:1, 2-16:1, 3-16:1), lipid particle (arm) (arm_r_3269)
   triglyceride (1-16:1, 2-16:1, 3-16:1) + H2O -> pmet_r_3269  (lipid particle)
   Genes: LDH1 [A0A0A8LAC7_9SACH] or TGL4 [A0A0A8KYY9_9SACH] or TGL3 [A0A0A8KZ20_9SACH] or TGL5 [YOR081C]

72. TAG lipase (1-16:1, 2-16:1, 3-16:1), lipid particle (No1) (r_3269No1)
   0.00015579 prot_A0A0A8LAC7 [cytoplasm] + pmet_r_3269 [lipid particle] -> H+ [lipid particle] + palmitoleate [lipid particle] + diglyceride (1-16:1, 2-16:1) [lipid particle]
   Genes: LDH1 [A0A0A8LAC7_9SACH]

73. TAG lipase (1-16:1, 2-16:1, 3-16:1), lipid particle (No2) (r_3269No2)
   0.00015579 prot_A0A0A8KYY9 [cytoplasm] + pmet_r_3269 [lipid particle] -> H+ [lipid particle] + palmitoleate [lipid particle] + diglyceride (1-16:1, 2-16:1) [lipid particle]
   Genes: TGL4 [A0A0A8KYY9_9SACH]

74. TAG lipase (1-16:1, 2-16:1, 3-16:1), lipid particle (No3) (r_3269No3)
   0.00015579 prot_A0A0A8KZ20 [cytoplasm] + pmet_r_3269 [lipid particle] -> H+ [lipid particle] + palmitoleate [lipid particle] + diglyceride (1-16:1, 2-16:1) [lipid particle]
   Genes: TGL3 [A0A0A8KZ20_9SACH]

75. TAG lipase (1-16:1, 2-16:1, 3-18:0), lipid particle (arm) (arm_r_3270)
   triglyceride (1-16:1, 2-16:1, 3-18:0) + H2O -> pmet_r_3270  (lipid particle)
   Genes: LDH1 [A0A0A8LAC7_9SACH] or TGL4 [A0A0A8KYY9_9SACH] or TGL3 [A0A0A8KZ20_9SACH] or TGL5 [YOR081C]

76. TAG lipase (1-16:1, 2-16:1, 3-18:0), lipid particle (No1) (r_3270No1)
   0.00015579 prot_A0A0A8LAC7 [cytoplasm] + pmet_r_3270 [lipid particle] -> H+ [lipid particle] + stearate [lipid particle] + diglyceride (1-16:1, 2-16:1) [lipid particle]
   Genes: LDH1 [A0A0A8LAC7_9SACH]

77. TAG lipase (1-16:1, 2-16:1, 3-18:0), lipid particle (No2) (r_3270No2)
   0.00015579 prot_A0A0A8KYY9 [cytoplasm] + pmet_r_3270 [lipid particle] -> H+ [lipid particle] + stearate [lipid particle] + diglyceride (1-16:1, 2-16:1) [lipid particle]
   Genes: TGL4 [A0A0A8KYY9_9SACH]

78. TAG lipase (1-16:1, 2-16:1, 3-18:0), lipid particle (No3) (r_3270No3)
   0.00015579 prot_A0A0A8KZ20 [cytoplasm] + pmet_r_3270 [lipid particle] -> H+ [lipid particle] + stearate [lipid particle] + diglyceride (1-16:1, 2-16:1) [lipid particle]
   Genes: TGL3 [A0A0A8KZ20_9SACH]

79. TAG lipase (1-16:1, 2-16:1, 3-18:1), lipid particle (arm) (arm_r_3271)
   triglyceride (1-16:1, 2-16:1, 3-18:1) + H2O -> pmet_r_3271  (lipid particle)
   Genes: LDH1 [A0A0A8LAC7_9SACH] or TGL4 [A0A0A8KYY9_9SACH] or TGL3 [A0A0A8KZ20_9SACH] or TGL5 [YOR081C]

80. TAG lipase (1-16:1, 2-16:1, 3-18:1), lipid particle (No1) (r_3271No1)
   0.00015579 prot_A0A0A8LAC7 [cytoplasm] + pmet_r_3271 [lipid particle] -> H+ [lipid particle] + oleate [lipid particle] + diglyceride (1-16:1, 2-16:1) [lipid particle]
   Genes: LDH1 [A0A0A8LAC7_9SACH]

81. TAG lipase (1-16:1, 2-16:1, 3-18:1), lipid particle (No2) (r_3271No2)
   0.00015579 prot_A0A0A8KYY9 [cytoplasm] + pmet_r_3271 [lipid particle] -> H+ [lipid particle] + oleate [lipid particle] + diglyceride (1-16:1, 2-16:1) [lipid particle]
   Genes: TGL4 [A0A0A8KYY9_9SACH]

82. TAG lipase (1-16:1, 2-16:1, 3-18:1), lipid particle (No3) (r_3271No3)
   0.00015579 prot_A0A0A8KZ20 [cytoplasm] + pmet_r_3271 [lipid particle] -> H+ [lipid particle] + oleate [lipid particle] + diglyceride (1-16:1, 2-16:1) [lipid particle]
   Genes: TGL3 [A0A0A8KZ20_9SACH]

83. TAG lipase (1-18:0, 2-16:1, 3-16:0), lipid particle (arm) (arm_r_3272)
   triglyceride (1-18:0, 2-16:1, 3-16:0) + H2O -> pmet_r_3272  (lipid particle)
   Genes: LDH1 [A0A0A8LAC7_9SACH] or TGL4 [A0A0A8KYY9_9SACH] or TGL3 [A0A0A8KZ20_9SACH] or TGL5 [YOR081C]

84. TAG lipase (1-18:0, 2-16:1, 3-16:0), lipid particle (No1) (r_3272No1)
   0.00015579 prot_A0A0A8LAC7 [cytoplasm] + pmet_r_3272 [lipid particle] -> H+ [lipid particle] + palmitate [lipid particle] + diglyceride (1-18:0, 2-16:1) [lipid particle]
   Genes: LDH1 [A0A0A8LAC7_9SACH]

85. TAG lipase (1-18:0, 2-16:1, 3-16:0), lipid particle (No2) (r_3272No2)
   0.00015579 prot_A0A0A8KYY9 [cytoplasm] + pmet_r_3272 [lipid particle] -> H+ [lipid particle] + palmitate [lipid particle] + diglyceride (1-18:0, 2-16:1) [lipid particle]
   Genes: TGL4 [A0A0A8KYY9_9SACH]

86. TAG lipase (1-18:0, 2-16:1, 3-16:0), lipid particle (No3) (r_3272No3)
   0.00015579 prot_A0A0A8KZ20 [cytoplasm] + pmet_r_3272 [lipid particle] -> H+ [lipid particle] + palmitate [lipid particle] + diglyceride (1-18:0, 2-16:1) [lipid particle]
   Genes: TGL3 [A0A0A8KZ20_9SACH]

87. TAG lipase (1-18:0, 2-16:1, 3-16:1), lipid particle (arm) (arm_r_3273)
   triglyceride (1-18:0, 2-16:1, 3-16:1) + H2O -> pmet_r_3273  (lipid particle)
   Genes: LDH1 [A0A0A8LAC7_9SACH] or TGL4 [A0A0A8KYY9_9SACH] or TGL3 [A0A0A8KZ20_9SACH] or TGL5 [YOR081C]

88. TAG lipase (1-18:0, 2-16:1, 3-16:1), lipid particle (No1) (r_3273No1)
   0.00015579 prot_A0A0A8LAC7 [cytoplasm] + pmet_r_3273 [lipid particle] -> H+ [lipid particle] + palmitoleate [lipid particle] + diglyceride (1-18:0, 2-16:1) [lipid particle]
   Genes: LDH1 [A0A0A8LAC7_9SACH]

89. TAG lipase (1-18:0, 2-16:1, 3-16:1), lipid particle (No2) (r_3273No2)
   0.00015579 prot_A0A0A8KYY9 [cytoplasm] + pmet_r_3273 [lipid particle] -> H+ [lipid particle] + palmitoleate [lipid particle] + diglyceride (1-18:0, 2-16:1) [lipid particle]
   Genes: TGL4 [A0A0A8KYY9_9SACH]

90. TAG lipase (1-18:0, 2-16:1, 3-16:1), lipid particle (No3) (r_3273No3)
   0.00015579 prot_A0A0A8KZ20 [cytoplasm] + pmet_r_3273 [lipid particle] -> H+ [lipid particle] + palmitoleate [lipid particle] + diglyceride (1-18:0, 2-16:1) [lipid particle]
   Genes: TGL3 [A0A0A8KZ20_9SACH]

91. TAG lipase (1-18:0, 2-16:1, 3-18:0), lipid particle (arm) (arm_r_3274)
   triglyceride (1-18:0, 2-16:1, 3-18:0) + H2O -> pmet_r_3274  (lipid particle)
   Genes: LDH1 [A0A0A8LAC7_9SACH] or TGL4 [A0A0A8KYY9_9SACH] or TGL3 [A0A0A8KZ20_9SACH] or TGL5 [YOR081C]

92. TAG lipase (1-18:0, 2-16:1, 3-18:0), lipid particle (No1) (r_3274No1)
   0.00015579 prot_A0A0A8LAC7 [cytoplasm] + pmet_r_3274 [lipid particle] -> H+ [lipid particle] + stearate [lipid particle] + diglyceride (1-18:0, 2-16:1) [lipid particle]
   Genes: LDH1 [A0A0A8LAC7_9SACH]

93. TAG lipase (1-18:0, 2-16:1, 3-18:0), lipid particle (No2) (r_3274No2)
   0.00015579 prot_A0A0A8KYY9 [cytoplasm] + pmet_r_3274 [lipid particle] -> H+ [lipid particle] + stearate [lipid particle] + diglyceride (1-18:0, 2-16:1) [lipid particle]
   Genes: TGL4 [A0A0A8KYY9_9SACH]

94. TAG lipase (1-18:0, 2-16:1, 3-18:0), lipid particle (No3) (r_3274No3)
   0.00015579 prot_A0A0A8KZ20 [cytoplasm] + pmet_r_3274 [lipid particle] -> H+ [lipid particle] + stearate [lipid particle] + diglyceride (1-18:0, 2-16:1) [lipid particle]
   Genes: TGL3 [A0A0A8KZ20_9SACH]

95. TAG lipase (1-18:0, 2-16:1, 3-18:1), lipid particle (arm) (arm_r_3275)
   triglyceride (1-18:0, 2-16:1, 3-18:1) + H2O -> pmet_r_3275  (lipid particle)
   Genes: LDH1 [A0A0A8LAC7_9SACH] or TGL4 [A0A0A8KYY9_9SACH] or TGL3 [A0A0A8KZ20_9SACH] or TGL5 [YOR081C]

96. TAG lipase (1-18:0, 2-16:1, 3-18:1), lipid particle (No1) (r_3275No1)
   0.00015579 prot_A0A0A8LAC7 [cytoplasm] + pmet_r_3275 [lipid particle] -> H+ [lipid particle] + oleate [lipid particle] + diglyceride (1-18:0, 2-16:1) [lipid particle]
   Genes: LDH1 [A0A0A8LAC7_9SACH]

97. TAG lipase (1-18:0, 2-16:1, 3-18:1), lipid particle (No2) (r_3275No2)
   0.00015579 prot_A0A0A8KYY9 [cytoplasm] + pmet_r_3275 [lipid particle] -> H+ [lipid particle] + oleate [lipid particle] + diglyceride (1-18:0, 2-16:1) [lipid particle]
   Genes: TGL4 [A0A0A8KYY9_9SACH]

98. TAG lipase (1-18:0, 2-16:1, 3-18:1), lipid particle (No3) (r_3275No3)
   0.00015579 prot_A0A0A8KZ20 [cytoplasm] + pmet_r_3275 [lipid particle] -> H+ [lipid particle] + oleate [lipid particle] + diglyceride (1-18:0, 2-16:1) [lipid particle]
   Genes: TGL3 [A0A0A8KZ20_9SACH]

99. TAG lipase (1-18:1, 2-16:1, 3-16:0), lipid particle (arm) (arm_r_3276)
   triglyceride (1-18:1, 2-16:1, 3-16:0) + H2O -> pmet_r_3276  (lipid particle)
   Genes: LDH1 [A0A0A8LAC7_9SACH] or TGL4 [A0A0A8KYY9_9SACH] or TGL3 [A0A0A8KZ20_9SACH] or TGL5 [YOR081C]

100. TAG lipase (1-18:1, 2-16:1, 3-16:0), lipid particle (No1) (r_3276No1)
   0.00015579 prot_A0A0A8LAC7 [cytoplasm] + pmet_r_3276 [lipid particle] -> H+ [lipid particle] + palmitate [lipid particle] + diglyceride (1-18:1, 2-16:1) [lipid particle]
   Genes: LDH1 [A0A0A8LAC7_9SACH]

101. TAG lipase (1-18:1, 2-16:1, 3-16:0), lipid particle (No2) (r_3276No2)
   0.00015579 prot_A0A0A8KYY9 [cytoplasm] + pmet_r_3276 [lipid particle] -> H+ [lipid particle] + palmitate [lipid particle] + diglyceride (1-18:1, 2-16:1) [lipid particle]
   Genes: TGL4 [A0A0A8KYY9_9SACH]

102. TAG lipase (1-18:1, 2-16:1, 3-16:0), lipid particle (No3) (r_3276No3)
   0.00015579 prot_A0A0A8KZ20 [cytoplasm] + pmet_r_3276 [lipid particle] -> H+ [lipid particle] + palmitate [lipid particle] + diglyceride (1-18:1, 2-16:1) [lipid particle]
   Genes: TGL3 [A0A0A8KZ20_9SACH]

103. TAG lipase (1-18:1, 2-16:1, 3-16:1), lipid particle (arm) (arm_r_3277)
   triglyceride (1-18:1, 2-16:1, 3-16:1) + H2O -> pmet_r_3277  (lipid particle)
   Genes: LDH1 [A0A0A8LAC7_9SACH] or TGL4 [A0A0A8KYY9_9SACH] or TGL3 [A0A0A8KZ20_9SACH] or TGL5 [YOR081C]

104. TAG lipase (1-18:1, 2-16:1, 3-16:1), lipid particle (No1) (r_3277No1)
   0.00015579 prot_A0A0A8LAC7 [cytoplasm] + pmet_r_3277 [lipid particle] -> H+ [lipid particle] + palmitoleate [lipid particle] + diglyceride (1-18:1, 2-16:1) [lipid particle]
   Genes: LDH1 [A0A0A8LAC7_9SACH]

105. TAG lipase (1-18:1, 2-16:1, 3-16:1), lipid particle (No2) (r_3277No2)
   0.00015579 prot_A0A0A8KYY9 [cytoplasm] + pmet_r_3277 [lipid particle] -> H+ [lipid particle] + palmitoleate [lipid particle] + diglyceride (1-18:1, 2-16:1) [lipid particle]
   Genes: TGL4 [A0A0A8KYY9_9SACH]

106. TAG lipase (1-18:1, 2-16:1, 3-16:1), lipid particle (No3) (r_3277No3)
   0.00015579 prot_A0A0A8KZ20 [cytoplasm] + pmet_r_3277 [lipid particle] -> H+ [lipid particle] + palmitoleate [lipid particle] + diglyceride (1-18:1, 2-16:1) [lipid particle]
   Genes: TGL3 [A0A0A8KZ20_9SACH]

107. TAG lipase (1-18:1, 2-16:1, 3-18:0), lipid particle (arm) (arm_r_3278)
   triglyceride (1-18:1, 2-16:1, 3-18:0) + H2O -> pmet_r_3278  (lipid particle)
   Genes: LDH1 [A0A0A8LAC7_9SACH] or TGL4 [A0A0A8KYY9_9SACH] or TGL3 [A0A0A8KZ20_9SACH] or TGL5 [YOR081C]

108. TAG lipase (1-18:1, 2-16:1, 3-18:0), lipid particle (No1) (r_3278No1)
   0.00015579 prot_A0A0A8LAC7 [cytoplasm] + pmet_r_3278 [lipid particle] -> H+ [lipid particle] + stearate [lipid particle] + diglyceride (1-18:1, 2-16:1) [lipid particle]
   Genes: LDH1 [A0A0A8LAC7_9SACH]

109. TAG lipase (1-18:1, 2-16:1, 3-18:0), lipid particle (No2) (r_3278No2)
   0.00015579 prot_A0A0A8KYY9 [cytoplasm] + pmet_r_3278 [lipid particle] -> H+ [lipid particle] + stearate [lipid particle] + diglyceride (1-18:1, 2-16:1) [lipid particle]
   Genes: TGL4 [A0A0A8KYY9_9SACH]

110. TAG lipase (1-18:1, 2-16:1, 3-18:0), lipid particle (No3) (r_3278No3)
   0.00015579 prot_A0A0A8KZ20 [cytoplasm] + pmet_r_3278 [lipid particle] -> H+ [lipid particle] + stearate [lipid particle] + diglyceride (1-18:1, 2-16:1) [lipid particle]
   Genes: TGL3 [A0A0A8KZ20_9SACH]

111. TAG lipase (1-18:1, 2-16:1, 3-18:1), lipid particle (arm) (arm_r_3279)
   triglyceride (1-18:1, 2-16:1, 3-18:1) + H2O -> pmet_r_3279  (lipid particle)
   Genes: LDH1 [A0A0A8LAC7_9SACH] or TGL4 [A0A0A8KYY9_9SACH] or TGL3 [A0A0A8KZ20_9SACH] or TGL5 [YOR081C]

112. TAG lipase (1-18:1, 2-16:1, 3-18:1), lipid particle (No1) (r_3279No1)
   0.00015579 prot_A0A0A8LAC7 [cytoplasm] + pmet_r_3279 [lipid particle] -> H+ [lipid particle] + oleate [lipid particle] + diglyceride (1-18:1, 2-16:1) [lipid particle]
   Genes: LDH1 [A0A0A8LAC7_9SACH]

113. TAG lipase (1-18:1, 2-16:1, 3-18:1), lipid particle (No2) (r_3279No2)
   0.00015579 prot_A0A0A8KYY9 [cytoplasm] + pmet_r_3279 [lipid particle] -> H+ [lipid particle] + oleate [lipid particle] + diglyceride (1-18:1, 2-16:1) [lipid particle]
   Genes: TGL4 [A0A0A8KYY9_9SACH]

114. TAG lipase (1-18:1, 2-16:1, 3-18:1), lipid particle (No3) (r_3279No3)
   0.00015579 prot_A0A0A8KZ20 [cytoplasm] + pmet_r_3279 [lipid particle] -> H+ [lipid particle] + oleate [lipid particle] + diglyceride (1-18:1, 2-16:1) [lipid particle]
   Genes: TGL3 [A0A0A8KZ20_9SACH]

115. TAG lipase (1-16:0, 2-18:1, 3-16:0), lipid particle (arm) (arm_r_3280)
   triglyceride (1-16:0, 2-18:1, 3-16:0) + H2O -> pmet_r_3280  (lipid particle)
   Genes: LDH1 [A0A0A8LAC7_9SACH] or TGL4 [A0A0A8KYY9_9SACH] or TGL3 [A0A0A8KZ20_9SACH] or TGL5 [YOR081C]

116. TAG lipase (1-16:0, 2-18:1, 3-16:0), lipid particle (No1) (r_3280No1)
   0.00015579 prot_A0A0A8LAC7 [cytoplasm] + pmet_r_3280 [lipid particle] -> H+ [lipid particle] + palmitate [lipid particle] + diglyceride (1-16:0, 2-18:1) [lipid particle]
   Genes: LDH1 [A0A0A8LAC7_9SACH]

117. TAG lipase (1-16:0, 2-18:1, 3-16:0), lipid particle (No2) (r_3280No2)
   0.00015579 prot_A0A0A8KYY9 [cytoplasm] + pmet_r_3280 [lipid particle] -> H+ [lipid particle] + palmitate [lipid particle] + diglyceride (1-16:0, 2-18:1) [lipid particle]
   Genes: TGL4 [A0A0A8KYY9_9SACH]

118. TAG lipase (1-16:0, 2-18:1, 3-16:0), lipid particle (No3) (r_3280No3)
   0.00015579 prot_A0A0A8KZ20 [cytoplasm] + pmet_r_3280 [lipid particle] -> H+ [lipid particle] + palmitate [lipid particle] + diglyceride (1-16:0, 2-18:1) [lipid particle]
   Genes: TGL3 [A0A0A8KZ20_9SACH]

119. TAG lipase (1-16:0, 2-18:1, 3-16:1), lipid particle (arm) (arm_r_3281)
   triglyceride (1-16:0, 2-18:1, 3-16:1) + H2O -> pmet_r_3281  (lipid particle)
   Genes: LDH1 [A0A0A8LAC7_9SACH] or TGL4 [A0A0A8KYY9_9SACH] or TGL3 [A0A0A8KZ20_9SACH] or TGL5 [YOR081C]